One subsystem of SRR9275525.asm1 (Gibbons-Lab/2021_microbiome_course_data), a genome-scale metabolic model of an organism or community that the file does not name: 3 reactions and 2 genes.
The model file names no subsystems; reactions are grouped by the subsystem or pathway that their identifiers have in BiGG, VMH, KEGG or MetaCyc, so a group may be only a fragment of its pathway.

1. FUCpts
   L-fuculose [extracellular space] + Phosphoenolpyruvate [cytosol] -> L-Fuculose 1-phosphate [cytosol] + Pyruvate [cytosol]

2. GLCADpts
   Alpha D-glucose [extracellular space] + Phosphoenolpyruvate [cytosol] -> Alpha-D-glucose 6 phosphate [cytosol] + Pyruvate [cytosol]
   Genes: k141_7_25

3. D-sorbitol transport via PEP:Pyr PTS
   Phosphoenolpyruvate [cytosol] + D-Sorbitol [extracellular space] -> Pyruvate [cytosol] + D-Sorbitol 6-phosphate [cytosol]
   Genes: k141_14_86

Subsystem: PEP-dependent transporter